MM130.1 (migp11/consistency-analysis): Valine degradation
Organism: an organism or community that the file does not name
9 reactions and 1 gene.

1. 2-Methyl-3-oxopropanoate:NAD+ oxidoreductase (CoA-propanoylating), EC 1.2.1.27
   CoA + 3-Oxo-2-methylpropanoate + NAD <=> Propionyl-CoA + NADH + CO2  (cytosol)
   Genes: GENE

2. 3-Hydroxy-2-methylpropanoate:NAD+ oxidoreductase, EC 1.1.1.31
   3-Hydroxyisobutyrate + NAD <=> NADH + 3-Oxo-2-methylpropanoate + H+  (cytosol)
   Genes: GENE

3. 2-Methylpropanoyl-CoA:oxygen 2,3-oxidoreductase, EC 1.3.99.2
   O2 + 2 Isobutyryl-CoA => 2 H2O + 2 Methacrylyl-CoA  (cytosol)
   Genes: GENE

4. 2-Methylpropanoyl-CoA:(acceptor) 2,3-oxidoreductase, EC 1.3.99.3
   FAD + Isobutyryl-CoA <=> Methacrylyl-CoA + FADH2  (cytosol)
   Genes: GENE

5. (S)-3-Hydroxyisobutyryl-CoA hydro-lyase, EC 4.2.1.17
   Methacrylyl-CoA + H2O => (S)-3-Hydroxyisobutyryl-CoA  (cytosol)
   Genes: GENE

6. (S)-3-Hydroxyisobutyryl-CoA hydrolase, EC 3.1.2.4
   (S)-3-Hydroxyisobutyryl-CoA + H2O => 3-Hydroxyisobutyrate + CoA + H+  (cytosol)
   Genes: GENE

7. 2-methylpropanoyl-CoA:enzyme N6-(dihydrolipoyl)lysine, EC 2.3.1.168
   Enzyme N6-(S-[2-methylpropanoyl]dihydrolipoyl)lysine + CoA => Enzyme N6-(dihydrolipoyl)lysine + Isobutyryl-CoA  (cytosol)
   Genes: GENE

8. rxn07430, EC 1.2.4.4
   3-Methyl-2-oxobutanoate + TPP + H+ => CO2 + 2-Methyl-1-hydroxypropyl-TPP  (cytosol)
   Genes: GENE

9. rxn07431, EC 1.2.4.4
   Enzyme N6-(lipoyl)lysine + 2-Methyl-1-hydroxypropyl-TPP => Enzyme N6-(S-[2-methylpropanoyl]dihydrolipoyl)lysine + TPP  (cytosol)
   Genes: GENE